Phenylalanine metabolism in Firmicutes bacterium ASF500
Subsystem of 1378168.0 (lanl/friendlyNets), a genome-scale metabolic model of Firmicutes bacterium ASF500. It holds 3 reactions and 4 genes.
The model file names no subsystems; reactions are grouped by the subsystem or pathway that their identifiers have in BiGG, VMH, KEGG or MetaCyc, so a group may be only a fragment of its pathway.

- Acetaldehyde + NAD + CoA <-> NADH + Acetyl-CoA + H+ in the cytosol. acetaldehyde:NAD+ oxidoreductase (CoA-acetylating) (EC 1.2.1.10), encoded by USF25830.1.
- (3S)-3-Hydroxyadipyl-CoA + NAD + 4 H+ <-> 3-Oxoadipyl-CoA + NADH in the cytosol. (S)-3-hydroxyacyl-CoA:NAD+ oxidoreductase (EC 1.1.1.157, 1.1.1.35), encoded by USF28340.1.
- 2-Oxoglutarate + L-Phenylalanine <-> L-Glutamate + Phenylpyruvate in the cytosol. L-Phenylalanine:2-oxoglutarate aminotransferase (EC 2.6.1.1, 2.6.1.5, 2.6.1.57), encoded by USF27977.1 or USF28418.1 or USF28418.1.

Genes: USF25830.1, USF28340.1, USF27977.1, USF28418.1